One subsystem of ecModel (SysBioChalmers/EnzymeConstrained_humanModels), a genome-scale metabolic model of Homo sapiens: 104 reactions and 33 genes.

- histamine [cytosol] + SAM [cytosol] + 5.008e-05 prot_P50135 [extracellular] -> H+ [cytosol] + N-methylhistamine [cytosol] + SAH [cytosol]. (No1), encoded by HNMT.
- H2O [cytosol] + N-methylhistamine [cytosol] + O2 [cytosol] + 5.144e-05 prot_P21397 [extracellular] -> H+ [cytosol] + H2O2 [cytosol] + methylimidazole-acetaldehyde [cytosol] + NH3 [cytosol]. (No1), encoded by MAOA.
- H2O + methylimidazole-acetaldehyde + NAD+ -> pmet_HMR_4431 in the cytosol. (arm), encoded by ALDH3B1 or ALDH1A3.
- 6.132e-06 prot_P43353 [extracellular] + pmet_HMR_4431 [cytosol] -> 2 H+ [cytosol] + methylimidazoleacetic acid [cytosol] + NADH [cytosol]. (No1), encoded by ALDH3B1.
- 6.132e-06 prot_P47895 [extracellular] + pmet_HMR_4431 [cytosol] -> 2 H+ [cytosol] + methylimidazoleacetic acid [cytosol] + NADH [cytosol]. (No2), encoded by ALDH1A3.
- H2O [cytosol] + histamine [cytosol] + O2 [cytosol] + 2.5253e-06 prot_O75106 [extracellular] -> H+ [cytosol] + H2O2 [cytosol] + imidazole-4-acetaldehyde [cytosol] + NH3 [cytosol]. (No1), encoded by AOC2.
- H2O + imidazole-4-acetaldehyde + NAD+ -> pmet_HMR_8784 in the cytosol. (arm), encoded by ALDH3A2 or ALDH2 or ALDH1B1 or ALDH9A1 or ALDH7A1.
- 7.9365e-05 prot_P51648 [extracellular] + pmet_HMR_8784 [cytosol] -> 2 H+ [cytosol] + imidazole-4-acetate [cytosol] + NADH [cytosol]. (No1), encoded by ALDH3A2.
- 7.9365e-05 prot_P05091 [extracellular] + pmet_HMR_8784 [cytosol] -> 2 H+ [cytosol] + imidazole-4-acetate [cytosol] + NADH [cytosol]. (No2), encoded by ALDH2.
- 7.9365e-05 prot_P30837 [extracellular] + pmet_HMR_8784 [cytosol] -> 2 H+ [cytosol] + imidazole-4-acetate [cytosol] + NADH [cytosol]. (No3), encoded by ALDH1B1.
- 7.9365e-05 prot_P49189 [extracellular] + pmet_HMR_8784 [cytosol] -> 2 H+ [cytosol] + imidazole-4-acetate [cytosol] + NADH [cytosol]. (No4), encoded by ALDH9A1.
- 7.9365e-05 prot_P49419 [extracellular] + pmet_HMR_8784 [cytosol] -> 2 H+ [cytosol] + imidazole-4-acetate [cytosol] + NADH [cytosol]. (No5), encoded by ALDH7A1.
- H2O + imidazole-4-acetaldehyde + NAD+ -> pmet_HMR_8786 in the mitochondria. (arm), encoded by ALDH2 or ALDH1B1 or ALDH7A1.
- 7.9365e-05 prot_P05091 [extracellular] + pmet_HMR_8786 [mitochondria] -> 2 H+ [mitochondria] + imidazole-4-acetate [mitochondria] + NADH [mitochondria]. (No1), encoded by ALDH2.
- 7.9365e-05 prot_P30837 [extracellular] + pmet_HMR_8786 [mitochondria] -> 2 H+ [mitochondria] + imidazole-4-acetate [mitochondria] + NADH [mitochondria]. (No2), encoded by ALDH1B1.
- 7.9365e-05 prot_P49419 [extracellular] + pmet_HMR_8786 [mitochondria] -> 2 H+ [mitochondria] + imidazole-4-acetate [mitochondria] + NADH [mitochondria]. (No3), encoded by ALDH7A1.
- 2 H+ + H2O + S-[2-carboxy-1-(1H-imidazol-4-yl)ethyl]glutathione -> pmet_HMR_5336 in the cytosol. (arm), encoded by SIRT2 or SIRT6 or ACER3 or SIRT1 or SIRT5 or OARD1 or MACROD1 or NAAA or SIRT3 or NTAQ1 or NTAN1 or MACROD2 or SIRT7.
- pmet_HMR_5336 [cytosol] + 1.6614e-07 prot_Q8IXJ6 [extracellular] -> glutamate [cytosol] + glycine [cytosol] + S-[2-carboxy-1-(1H-imidazol-4-yl)ethyl]-L-cysteine [cytosol]. (No1), encoded by SIRT2.
- glutamate + glycine + S-[2-carboxy-1-(1H-imidazol-4-yl)ethyl]-L-cysteine -> pmet_HMR_5336_REV in the cytosol. (reversible) (arm), encoded by SIRT2 or SIRT6 or ACER3 or SIRT1 or SIRT5 or OARD1 or MACROD1 or NAAA or SIRT3 or NTAQ1 or NTAN1 or MACROD2 or SIRT7.
- 1.6614e-07 prot_Q8IXJ6 [extracellular] + pmet_HMR_5336_REV [cytosol] -> 2 H+ [cytosol] + H2O [cytosol] + S-[2-carboxy-1-(1H-imidazol-4-yl)ethyl]glutathione [cytosol]. (reversible) (No1), encoded by SIRT2.
- S-[2-carboxy-1-(1H-imidazol-4-yl)ethyl]glutathione -> pmet_HMR_5337_REV in the cytosol. (reversible) (arm), encoded by COX10 or ARID4B or DHDDS or UBIAD1 or TYW2.
- 2.8935e-08 prot_Q12887 [extracellular] + pmet_HMR_5337_REV [cytosol] -> GSH [cytosol] + urocanate [cytosol]. (reversible) (No1), encoded by COX10.
- GSH + urocanate -> pmet_HMR_5337 in the cytosol. (arm), encoded by COX10 or ARID4B or DHDDS or UBIAD1 or TYW2.
- pmet_HMR_5337 [cytosol] + 2.0276e-07 prot_Q12887 [extracellular] -> S-[2-carboxy-1-(1H-imidazol-4-yl)ethyl]glutathione [cytosol]. (No1), encoded by COX10.
- pmet_HMR_5337 [cytosol] + 2.0276e-07 prot_Q4LE39 [extracellular] -> S-[2-carboxy-1-(1H-imidazol-4-yl)ethyl]glutathione [cytosol]. (No2), encoded by ARID4B.
- pmet_HMR_5337 [cytosol] + 2.0276e-07 prot_Q86SQ9 [extracellular] -> S-[2-carboxy-1-(1H-imidazol-4-yl)ethyl]glutathione [cytosol]. (No3), encoded by DHDDS.
- pmet_HMR_5337 [cytosol] + 2.0276e-07 prot_Q9Y5Z9 [extracellular] -> S-[2-carboxy-1-(1H-imidazol-4-yl)ethyl]glutathione [cytosol]. (No4), encoded by UBIAD1.
- pmet_HMR_5337 [cytosol] + 2.0276e-07 prot_Q53H54 [extracellular] -> S-[2-carboxy-1-(1H-imidazol-4-yl)ethyl]glutathione [cytosol]. (No5), encoded by TYW2.
- 2.8935e-08 prot_Q4LE39 [extracellular] + pmet_HMR_5337_REV [cytosol] -> GSH [cytosol] + urocanate [cytosol]. (reversible) (No2), encoded by ARID4B.
- 2.8935e-08 prot_Q86SQ9 [extracellular] + pmet_HMR_5337_REV [cytosol] -> GSH [cytosol] + urocanate [cytosol]. (reversible) (No3), encoded by DHDDS.
- 2.8935e-08 prot_Q9Y5Z9 [extracellular] + pmet_HMR_5337_REV [cytosol] -> GSH [cytosol] + urocanate [cytosol]. (reversible) (No4), encoded by UBIAD1.
- 2.8935e-08 prot_Q53H54 [extracellular] + pmet_HMR_5337_REV [cytosol] -> GSH [cytosol] + urocanate [cytosol]. (reversible) (No5), encoded by TYW2.
- 1.6614e-07 prot_Q8N6T7 [extracellular] + pmet_HMR_5336_REV [cytosol] -> 2 H+ [cytosol] + H2O [cytosol] + S-[2-carboxy-1-(1H-imidazol-4-yl)ethyl]glutathione [cytosol]. (reversible) (No2), encoded by SIRT6.
- 1.6614e-07 prot_Q9NUN7 [extracellular] + pmet_HMR_5336_REV [cytosol] -> 2 H+ [cytosol] + H2O [cytosol] + S-[2-carboxy-1-(1H-imidazol-4-yl)ethyl]glutathione [cytosol]. (reversible) (No3), encoded by ACER3.
- 1.6614e-07 prot_Q96EB6 [extracellular] + pmet_HMR_5336_REV [cytosol] -> 2 H+ [cytosol] + H2O [cytosol] + S-[2-carboxy-1-(1H-imidazol-4-yl)ethyl]glutathione [cytosol]. (reversible) (No4), encoded by SIRT1.
- 1.6614e-07 prot_Q9NXA8 [extracellular] + pmet_HMR_5336_REV [cytosol] -> 2 H+ [cytosol] + H2O [cytosol] + S-[2-carboxy-1-(1H-imidazol-4-yl)ethyl]glutathione [cytosol]. (reversible) (No5), encoded by SIRT5.
- 1.6614e-07 prot_Q9Y530 [extracellular] + pmet_HMR_5336_REV [cytosol] -> 2 H+ [cytosol] + H2O [cytosol] + S-[2-carboxy-1-(1H-imidazol-4-yl)ethyl]glutathione [cytosol]. (reversible) (No6), encoded by OARD1.
- 1.6614e-07 prot_Q9BQ69 [extracellular] + pmet_HMR_5336_REV [cytosol] -> 2 H+ [cytosol] + H2O [cytosol] + S-[2-carboxy-1-(1H-imidazol-4-yl)ethyl]glutathione [cytosol]. (reversible) (No7), encoded by MACROD1.
- 1.6614e-07 prot_Q02083 [extracellular] + pmet_HMR_5336_REV [cytosol] -> 2 H+ [cytosol] + H2O [cytosol] + S-[2-carboxy-1-(1H-imidazol-4-yl)ethyl]glutathione [cytosol]. (reversible) (No8), encoded by NAAA.
- 1.6614e-07 prot_Q9NTG7 [extracellular] + pmet_HMR_5336_REV [cytosol] -> 2 H+ [cytosol] + H2O [cytosol] + S-[2-carboxy-1-(1H-imidazol-4-yl)ethyl]glutathione [cytosol]. (reversible) (No9), encoded by SIRT3.
- 1.6614e-07 prot_Q96HA8 [extracellular] + pmet_HMR_5336_REV [cytosol] -> 2 H+ [cytosol] + H2O [cytosol] + S-[2-carboxy-1-(1H-imidazol-4-yl)ethyl]glutathione [cytosol]. (reversible) (No10), encoded by NTAQ1.
- 1.6614e-07 prot_Q96AB6 [extracellular] + pmet_HMR_5336_REV [cytosol] -> 2 H+ [cytosol] + H2O [cytosol] + S-[2-carboxy-1-(1H-imidazol-4-yl)ethyl]glutathione [cytosol]. (reversible) (No11), encoded by NTAN1.
- 1.6614e-07 prot_A1Z1Q3 [extracellular] + pmet_HMR_5336_REV [cytosol] -> 2 H+ [cytosol] + H2O [cytosol] + S-[2-carboxy-1-(1H-imidazol-4-yl)ethyl]glutathione [cytosol]. (reversible) (No12), encoded by MACROD2.
- 1.6614e-07 prot_Q9NRC8 [extracellular] + pmet_HMR_5336_REV [cytosol] -> 2 H+ [cytosol] + H2O [cytosol] + S-[2-carboxy-1-(1H-imidazol-4-yl)ethyl]glutathione [cytosol]. (reversible) (No13), encoded by SIRT7.
- acetyl-CoA + S-[2-carboxy-1-(1H-imidazol-4-yl)ethyl]-L-cysteine -> pmet_HMR_5338 in the cytosol. (arm), encoded by ELOVL5 or ELOVL1 or ELOVL7 or ELOVL6 or ELOVL2.
- pmet_HMR_5338 [cytosol] + 7.215e-06 prot_Q9NYP7 [extracellular] -> CoA [cytosol] + H+ [cytosol] + N-acetyl-S-[2-carboxy-1-(1H-imidazol-4-yl)ethyl]-L-cysteine [cytosol]. (No1), encoded by ELOVL5.
- H2O + N-acetyl-S-[2-carboxy-1-(1H-imidazol-4-yl)ethyl]-L-cysteine -> pmet_HMR_5339 in the cytosol. (arm), encoded by SIRT2 or SIRT6 or ACER3 or SIRT1 or SIRT5 or OARD1 or MACROD1 or NAAA or SIRT3 or NTAQ1 or NTAN1 or MACROD2 or SIRT7.
- 1.6614e-07 prot_Q8IXJ6 [extracellular] + pmet_HMR_5339 [cytosol] -> acetate [cytosol] + S-[2-carboxy-1-(1H-imidazol-4-yl)ethyl]-L-cysteine [cytosol]. (No1), encoded by SIRT2.
- acetate + S-[2-carboxy-1-(1H-imidazol-4-yl)ethyl]-L-cysteine -> pmet_HMR_5339_REV in the cytosol. (reversible) (arm), encoded by SIRT2 or SIRT6 or ACER3 or SIRT1 or SIRT5 or OARD1 or MACROD1 or NAAA or SIRT3 or NTAQ1 or NTAN1 or MACROD2 or SIRT7.
- 5.8603e-06 prot_Q8IXJ6 [extracellular] + pmet_HMR_5339_REV [cytosol] -> H2O [cytosol] + N-acetyl-S-[2-carboxy-1-(1H-imidazol-4-yl)ethyl]-L-cysteine [cytosol]. (reversible) (No1), encoded by SIRT2.
- 5.8603e-06 prot_Q8N6T7 [extracellular] + pmet_HMR_5339_REV [cytosol] -> H2O [cytosol] + N-acetyl-S-[2-carboxy-1-(1H-imidazol-4-yl)ethyl]-L-cysteine [cytosol]. (reversible) (No2), encoded by SIRT6.
- 5.8603e-06 prot_Q9NUN7 [extracellular] + pmet_HMR_5339_REV [cytosol] -> H2O [cytosol] + N-acetyl-S-[2-carboxy-1-(1H-imidazol-4-yl)ethyl]-L-cysteine [cytosol]. (reversible) (No3), encoded by ACER3.
- 5.8603e-06 prot_Q96EB6 [extracellular] + pmet_HMR_5339_REV [cytosol] -> H2O [cytosol] + N-acetyl-S-[2-carboxy-1-(1H-imidazol-4-yl)ethyl]-L-cysteine [cytosol]. (reversible) (No4), encoded by SIRT1.
- 5.8603e-06 prot_Q9NXA8 [extracellular] + pmet_HMR_5339_REV [cytosol] -> H2O [cytosol] + N-acetyl-S-[2-carboxy-1-(1H-imidazol-4-yl)ethyl]-L-cysteine [cytosol]. (reversible) (No5), encoded by SIRT5.
- 5.8603e-06 prot_Q9Y530 [extracellular] + pmet_HMR_5339_REV [cytosol] -> H2O [cytosol] + N-acetyl-S-[2-carboxy-1-(1H-imidazol-4-yl)ethyl]-L-cysteine [cytosol]. (reversible) (No6), encoded by OARD1.
- 5.8603e-06 prot_Q9BQ69 [extracellular] + pmet_HMR_5339_REV [cytosol] -> H2O [cytosol] + N-acetyl-S-[2-carboxy-1-(1H-imidazol-4-yl)ethyl]-L-cysteine [cytosol]. (reversible) (No7), encoded by MACROD1.
- 5.8603e-06 prot_Q02083 [extracellular] + pmet_HMR_5339_REV [cytosol] -> H2O [cytosol] + N-acetyl-S-[2-carboxy-1-(1H-imidazol-4-yl)ethyl]-L-cysteine [cytosol]. (reversible) (No8), encoded by NAAA.
- 5.8603e-06 prot_Q9NTG7 [extracellular] + pmet_HMR_5339_REV [cytosol] -> H2O [cytosol] + N-acetyl-S-[2-carboxy-1-(1H-imidazol-4-yl)ethyl]-L-cysteine [cytosol]. (reversible) (No9), encoded by SIRT3.
- 5.8603e-06 prot_Q96HA8 [extracellular] + pmet_HMR_5339_REV [cytosol] -> H2O [cytosol] + N-acetyl-S-[2-carboxy-1-(1H-imidazol-4-yl)ethyl]-L-cysteine [cytosol]. (reversible) (No10), encoded by NTAQ1.
- 5.8603e-06 prot_Q96AB6 [extracellular] + pmet_HMR_5339_REV [cytosol] -> H2O [cytosol] + N-acetyl-S-[2-carboxy-1-(1H-imidazol-4-yl)ethyl]-L-cysteine [cytosol]. (reversible) (No11), encoded by NTAN1.
- 5.8603e-06 prot_A1Z1Q3 [extracellular] + pmet_HMR_5339_REV [cytosol] -> H2O [cytosol] + N-acetyl-S-[2-carboxy-1-(1H-imidazol-4-yl)ethyl]-L-cysteine [cytosol]. (reversible) (No12), encoded by MACROD2.
- 5.8603e-06 prot_Q9NRC8 [extracellular] + pmet_HMR_5339_REV [cytosol] -> H2O [cytosol] + N-acetyl-S-[2-carboxy-1-(1H-imidazol-4-yl)ethyl]-L-cysteine [cytosol]. (reversible) (No13), encoded by SIRT7.
- H2O + S-[2-carboxy-1-(1H-imidazol-4-yl)ethyl]-L-cysteine -> pmet_HMR_5340 in the cytosol. (arm), encoded by SIRT2 or SIRT6 or ACER3 or SIRT1 or SIRT5 or OARD1 or MACROD1 or NAAA or SIRT3 or NTAQ1 or NTAN1 or MACROD2 or SIRT7.
- 1.6614e-07 prot_Q8IXJ6 [extracellular] + pmet_HMR_5340 [cytosol] -> NH4+ [cytosol] + S-[2-carboxy-1-(1H-imidazol-4-yl)ethyl]-3-thiolactate [cytosol]. (No1), encoded by SIRT2.
- 1.6614e-07 prot_Q8N6T7 [extracellular] + pmet_HMR_5340 [cytosol] -> NH4+ [cytosol] + S-[2-carboxy-1-(1H-imidazol-4-yl)ethyl]-3-thiolactate [cytosol]. (No2), encoded by SIRT6.
- 1.6614e-07 prot_Q9NUN7 [extracellular] + pmet_HMR_5340 [cytosol] -> NH4+ [cytosol] + S-[2-carboxy-1-(1H-imidazol-4-yl)ethyl]-3-thiolactate [cytosol]. (No3), encoded by ACER3.
- 1.6614e-07 prot_Q96EB6 [extracellular] + pmet_HMR_5340 [cytosol] -> NH4+ [cytosol] + S-[2-carboxy-1-(1H-imidazol-4-yl)ethyl]-3-thiolactate [cytosol]. (No4), encoded by SIRT1.
- 1.6614e-07 prot_Q9NXA8 [extracellular] + pmet_HMR_5340 [cytosol] -> NH4+ [cytosol] + S-[2-carboxy-1-(1H-imidazol-4-yl)ethyl]-3-thiolactate [cytosol]. (No5), encoded by SIRT5.
- 1.6614e-07 prot_Q9Y530 [extracellular] + pmet_HMR_5340 [cytosol] -> NH4+ [cytosol] + S-[2-carboxy-1-(1H-imidazol-4-yl)ethyl]-3-thiolactate [cytosol]. (No6), encoded by OARD1.
- 1.6614e-07 prot_Q9BQ69 [extracellular] + pmet_HMR_5340 [cytosol] -> NH4+ [cytosol] + S-[2-carboxy-1-(1H-imidazol-4-yl)ethyl]-3-thiolactate [cytosol]. (No7), encoded by MACROD1.
- 1.6614e-07 prot_Q02083 [extracellular] + pmet_HMR_5340 [cytosol] -> NH4+ [cytosol] + S-[2-carboxy-1-(1H-imidazol-4-yl)ethyl]-3-thiolactate [cytosol]. (No8), encoded by NAAA.
- 1.6614e-07 prot_Q9NTG7 [extracellular] + pmet_HMR_5340 [cytosol] -> NH4+ [cytosol] + S-[2-carboxy-1-(1H-imidazol-4-yl)ethyl]-3-thiolactate [cytosol]. (No9), encoded by SIRT3.
- 1.6614e-07 prot_Q96HA8 [extracellular] + pmet_HMR_5340 [cytosol] -> NH4+ [cytosol] + S-[2-carboxy-1-(1H-imidazol-4-yl)ethyl]-3-thiolactate [cytosol]. (No10), encoded by NTAQ1.
- 1.6614e-07 prot_Q96AB6 [extracellular] + pmet_HMR_5340 [cytosol] -> NH4+ [cytosol] + S-[2-carboxy-1-(1H-imidazol-4-yl)ethyl]-3-thiolactate [cytosol]. (No11), encoded by NTAN1.
- 1.6614e-07 prot_A1Z1Q3 [extracellular] + pmet_HMR_5340 [cytosol] -> NH4+ [cytosol] + S-[2-carboxy-1-(1H-imidazol-4-yl)ethyl]-3-thiolactate [cytosol]. (No12), encoded by MACROD2.
- 1.6614e-07 prot_Q9NRC8 [extracellular] + pmet_HMR_5340 [cytosol] -> NH4+ [cytosol] + S-[2-carboxy-1-(1H-imidazol-4-yl)ethyl]-3-thiolactate [cytosol]. (No13), encoded by SIRT7.
- 1.6614e-07 prot_Q8N6T7 [extracellular] + pmet_HMR_5339 [cytosol] -> acetate [cytosol] + S-[2-carboxy-1-(1H-imidazol-4-yl)ethyl]-L-cysteine [cytosol]. (No2), encoded by SIRT6.
- 1.6614e-07 prot_Q9NUN7 [extracellular] + pmet_HMR_5339 [cytosol] -> acetate [cytosol] + S-[2-carboxy-1-(1H-imidazol-4-yl)ethyl]-L-cysteine [cytosol]. (No3), encoded by ACER3.
- 1.6614e-07 prot_Q96EB6 [extracellular] + pmet_HMR_5339 [cytosol] -> acetate [cytosol] + S-[2-carboxy-1-(1H-imidazol-4-yl)ethyl]-L-cysteine [cytosol]. (No4), encoded by SIRT1.
- 1.6614e-07 prot_Q9NXA8 [extracellular] + pmet_HMR_5339 [cytosol] -> acetate [cytosol] + S-[2-carboxy-1-(1H-imidazol-4-yl)ethyl]-L-cysteine [cytosol]. (No5), encoded by SIRT5.
- 1.6614e-07 prot_Q9Y530 [extracellular] + pmet_HMR_5339 [cytosol] -> acetate [cytosol] + S-[2-carboxy-1-(1H-imidazol-4-yl)ethyl]-L-cysteine [cytosol]. (No6), encoded by OARD1.
- 1.6614e-07 prot_Q9BQ69 [extracellular] + pmet_HMR_5339 [cytosol] -> acetate [cytosol] + S-[2-carboxy-1-(1H-imidazol-4-yl)ethyl]-L-cysteine [cytosol]. (No7), encoded by MACROD1.
- 1.6614e-07 prot_Q02083 [extracellular] + pmet_HMR_5339 [cytosol] -> acetate [cytosol] + S-[2-carboxy-1-(1H-imidazol-4-yl)ethyl]-L-cysteine [cytosol]. (No8), encoded by NAAA.
- 1.6614e-07 prot_Q9NTG7 [extracellular] + pmet_HMR_5339 [cytosol] -> acetate [cytosol] + S-[2-carboxy-1-(1H-imidazol-4-yl)ethyl]-L-cysteine [cytosol]. (No9), encoded by SIRT3.
- 1.6614e-07 prot_Q96HA8 [extracellular] + pmet_HMR_5339 [cytosol] -> acetate [cytosol] + S-[2-carboxy-1-(1H-imidazol-4-yl)ethyl]-L-cysteine [cytosol]. (No10), encoded by NTAQ1.
- 1.6614e-07 prot_Q96AB6 [extracellular] + pmet_HMR_5339 [cytosol] -> acetate [cytosol] + S-[2-carboxy-1-(1H-imidazol-4-yl)ethyl]-L-cysteine [cytosol]. (No11), encoded by NTAN1.
- 1.6614e-07 prot_A1Z1Q3 [extracellular] + pmet_HMR_5339 [cytosol] -> acetate [cytosol] + S-[2-carboxy-1-(1H-imidazol-4-yl)ethyl]-L-cysteine [cytosol]. (No12), encoded by MACROD2.
- 1.6614e-07 prot_Q9NRC8 [extracellular] + pmet_HMR_5339 [cytosol] -> acetate [cytosol] + S-[2-carboxy-1-(1H-imidazol-4-yl)ethyl]-L-cysteine [cytosol]. (No13), encoded by SIRT7.
- pmet_HMR_5338 [cytosol] + 7.215e-06 prot_Q9BW60 [extracellular] -> CoA [cytosol] + H+ [cytosol] + N-acetyl-S-[2-carboxy-1-(1H-imidazol-4-yl)ethyl]-L-cysteine [cytosol]. (No2), encoded by ELOVL1.
- pmet_HMR_5338 [cytosol] + 7.215e-06 prot_A1L3X0 [extracellular] -> CoA [cytosol] + H+ [cytosol] + N-acetyl-S-[2-carboxy-1-(1H-imidazol-4-yl)ethyl]-L-cysteine [cytosol]. (No3), encoded by ELOVL7.
- pmet_HMR_5338 [cytosol] + 7.215e-06 prot_Q9H5J4 [extracellular] -> CoA [cytosol] + H+ [cytosol] + N-acetyl-S-[2-carboxy-1-(1H-imidazol-4-yl)ethyl]-L-cysteine [cytosol]. (No4), encoded by ELOVL6.
- pmet_HMR_5338 [cytosol] + 7.215e-06 prot_Q9NXB9 [extracellular] -> CoA [cytosol] + H+ [cytosol] + N-acetyl-S-[2-carboxy-1-(1H-imidazol-4-yl)ethyl]-L-cysteine [cytosol]. (No5), encoded by ELOVL2.
- pmet_HMR_5336 [cytosol] + 1.6614e-07 prot_Q8N6T7 [extracellular] -> glutamate [cytosol] + glycine [cytosol] + S-[2-carboxy-1-(1H-imidazol-4-yl)ethyl]-L-cysteine [cytosol]. (No2), encoded by SIRT6.
- pmet_HMR_5336 [cytosol] + 1.6614e-07 prot_Q9NUN7 [extracellular] -> glutamate [cytosol] + glycine [cytosol] + S-[2-carboxy-1-(1H-imidazol-4-yl)ethyl]-L-cysteine [cytosol]. (No3), encoded by ACER3.
- pmet_HMR_5336 [cytosol] + 1.6614e-07 prot_Q96EB6 [extracellular] -> glutamate [cytosol] + glycine [cytosol] + S-[2-carboxy-1-(1H-imidazol-4-yl)ethyl]-L-cysteine [cytosol]. (No4), encoded by SIRT1.
- pmet_HMR_5336 [cytosol] + 1.6614e-07 prot_Q9NXA8 [extracellular] -> glutamate [cytosol] + glycine [cytosol] + S-[2-carboxy-1-(1H-imidazol-4-yl)ethyl]-L-cysteine [cytosol]. (No5), encoded by SIRT5.
- pmet_HMR_5336 [cytosol] + 1.6614e-07 prot_Q9Y530 [extracellular] -> glutamate [cytosol] + glycine [cytosol] + S-[2-carboxy-1-(1H-imidazol-4-yl)ethyl]-L-cysteine [cytosol]. (No6), encoded by OARD1.
- pmet_HMR_5336 [cytosol] + 1.6614e-07 prot_Q9BQ69 [extracellular] -> glutamate [cytosol] + glycine [cytosol] + S-[2-carboxy-1-(1H-imidazol-4-yl)ethyl]-L-cysteine [cytosol]. (No7), encoded by MACROD1.
- pmet_HMR_5336 [cytosol] + 1.6614e-07 prot_Q02083 [extracellular] -> glutamate [cytosol] + glycine [cytosol] + S-[2-carboxy-1-(1H-imidazol-4-yl)ethyl]-L-cysteine [cytosol]. (No8), encoded by NAAA.
- pmet_HMR_5336 [cytosol] + 1.6614e-07 prot_Q9NTG7 [extracellular] -> glutamate [cytosol] + glycine [cytosol] + S-[2-carboxy-1-(1H-imidazol-4-yl)ethyl]-L-cysteine [cytosol]. (No9), encoded by SIRT3.
- pmet_HMR_5336 [cytosol] + 1.6614e-07 prot_Q96HA8 [extracellular] -> glutamate [cytosol] + glycine [cytosol] + S-[2-carboxy-1-(1H-imidazol-4-yl)ethyl]-L-cysteine [cytosol]. (No10), encoded by NTAQ1.
- pmet_HMR_5336 [cytosol] + 1.6614e-07 prot_Q96AB6 [extracellular] -> glutamate [cytosol] + glycine [cytosol] + S-[2-carboxy-1-(1H-imidazol-4-yl)ethyl]-L-cysteine [cytosol]. (No11), encoded by NTAN1.
- pmet_HMR_5336 [cytosol] + 1.6614e-07 prot_A1Z1Q3 [extracellular] -> glutamate [cytosol] + glycine [cytosol] + S-[2-carboxy-1-(1H-imidazol-4-yl)ethyl]-L-cysteine [cytosol]. (No12), encoded by MACROD2.
- pmet_HMR_5336 [cytosol] + 1.6614e-07 prot_Q9NRC8 [extracellular] -> glutamate [cytosol] + glycine [cytosol] + S-[2-carboxy-1-(1H-imidazol-4-yl)ethyl]-L-cysteine [cytosol]. (No13), encoded by SIRT7.

Subsystem: Histidine metabolism